digitoxigenin biosynthesis in an organism or community that the file does not name
Subsystem of filtered-Reactions.tbl (DriesClose/Validation-PaRMMoSaHN), a genome-scale metabolic model of an organism or community that the file does not name. It holds 4 reactions and 1 gene.

- H+ + NADPH + Progesterone => NADP + 5alpha-Pregnane-3,20-dione in the cytosol. 5alpha-pregnane-3,20-dione:NADP+ 5-oxidoreductase (EC 1.3.1.22, 1.3.1.4, 1.3.1.30), encoded by MAHDIM_03265. KEGG R02208; MetaNetX MNXR107374.
- H+ + NADPH + Cholestenone => NADP + 5alpha-Cholestan-3-one in the cytosol. 5alpha-cholestan-3-one:NADP+ delta4-oxidoreductase (EC 1.3.1.22, 1.3.1.4, 1.3.1.30), encoded by MAHDIM_03265. KEGG R02610; MetaNetX MNXR107614.
- H+ + NADPH + Cortisone => NADP + 4,5alpha-Dihydrocortisone in the cytosol. 4,5alpha-dihydrocortisone:NADP+ delta4-oxidoreductase (EC 1.3.1.22, 1.3.1.4, 1.3.1.30), encoded by MAHDIM_03265. KEGG R02892; MetaNetX MNXR107805.
- H+ + NADPH + DOC => NADP + Allopregnane-21-ol-3,20-dione in the cytosol. 5alpha-Dihydrodeoxycorticosterone:NADP+ 5-oxidoreductase (EC 1.3.1.22, 1.3.1.4, 1.3.1.30), encoded by MAHDIM_03265. KEGG R08954; MetaNetX MNXR112444.